L-lysine biosynthesis III in Edwardsiella ictaluri
Subsystem of Edwardsiella_ictaluri_Metacyc (JunGeng/Microbiota-D3), a genome-scale metabolic model of Edwardsiella ictaluri. It holds 5 reactions and 8 genes.

1. 4-hydroxy-tetrahydrodipicolinate synthase (DIHYDRODIPICSYN-RXN), EC 4.3.3.7
   L-aspartate 4-semialdehyde + pyruvate => (2S,4S)-4-hydroxy-2,3,4,5-tetrahydrodipicolinate + H+ + H2O  (system)
   Genes: dapA [WP_015870578.1]
   Evidence: PMID 20503968

2. 4-hydroxy-tetrahydrodipicolinate reductase (RXN-14014), EC 1.17.1.8
   (2S,4S)-4-hydroxy-2,3,4,5-tetrahydrodipicolinate + NADH-P-OR-NOP + H+ => (S)-2,3,4,5-tetrahydrodipicolinate + NAD(P)+ + H2O  (system)
   Genes: dapB [WP_015870102.1]
   Evidence: PMID 4378965

3. diaminopimelate decarboxylase (DIAMINOPIMDECARB-RXN), EC 4.1.1.20
   meso-diaminopimelate + H+ => CO2 + L-lysine  (system)
   Genes: lysA [WP_015872507.1]

4. aspartate kinase;aspartokinase (ASPARTATEKIN-RXN), EC 2.7.2.4
   ATP + L-aspartate => ADP + L-aspartyl-4-phosphate  (system)
   Genes: lysC [WP_015869661.1] or thrA [WP_015870075.1] or DB741_RS17540 [WP_015872964.1]

5. aspartate semialdehyde dehydrogenase;aspartate-beta-semialdehyde dehydrogenase;aspartate-semialdehyde dehydrogenase (ASPARTATE-SEMIALDEHYDE-DEHYDROGENASE-RXN), EC 1.2.1.11
   L-aspartate 4-semialdehyde + NADP+ + phosphate <=> L-aspartyl-4-phosphate + NADPH + H+  (system)
   Genes: DB741_RS12455 [WP_015871992.1] or asd [WP_015872886.1]

Genes: dapA, lysA, dapB, lysC, thrA, DB741_RS17540, DB741_RS12455, asd